Teichoic acid biosynthesis - Actinoalloteichus sp. AHMU CJ021
KEGG pathway acta00552
Organism: Actinoalloteichus sp. AHMU CJ021 (Prokaryotes > Bacteria > Actinomycetota > Actinoalloteichus)
Projected from a reference pathway through KEGG orthologs, so not all of it need apply to this organism.
Only part of this genome's gene assignments is listed here.
Class: Metabolism > Glycan biosynthesis and metabolism

[Reactions]
  di-trans,poly-cis-Undecaprenyl diphosphate => di-trans,poly-cis-Undecaprenyl phosphate. di-trans,poly-cis-Undecaprenyl diphosphate + H2O <=> di-trans,poly-cis-Undecaprenyl phosphate + Orthophosphate (R05627, EC 3.6.1.27). Catalysed by undecaprenyl-diphosphatase: C1701_25010.
  UDP-N-acetyl-D-glucosamine + di-trans,poly-cis-Undecaprenyl phosphate => N-Acetyl-alpha-D-glucosaminyl-diphospho-ditrans,octacis-undecaprenol. UDP-N-acetyl-D-glucosamine + di-trans,poly-cis-Undecaprenyl phosphate <=> N-Acetyl-alpha-D-glucosaminyl-diphospho-ditrans,octacis-undecaprenol + UMP (R12859, EC 2.7.8.33). Catalysed by UDP-GlcNAc:undecaprenyl-phosphate/decaprenyl-phosphate GlcNAc-1-phosphate transferase: C1701_17635.
